One subsystem of AGORA2 Escherichia coli KTE141, a genome-scale metabolic model of Escherichia coli KTE141, version 2.01: 14 reactions and 22 genes.

1. S-Alkyl-L-cysteine S-oxide alkyl-sulfenate-lyase
   S-Alkyl-L-cysteine S-oxide <-> 2-aminoacrylic acid + Alkyl sulfenate  (cytosol)
   Genes: A1YS_RS05810 or WP_001314161.1

2. Adenosine phosphosulfate reductase (Menaquinol), EC 1.8.4.8
   Menaquinol 8 + Phosphoadenosine phosphosulfate -> 2 H+ + Menaquinone 8 + adenosine 3,5-bismonophosphate(4-) + Sulfite  (cytosol)
   Genes: 1182721.3.3319_12.peg

3. 3-Phosphoadenylylsulfate:triglucosyl-1-O-alkyl-2-O-acylglycerol 6-sulfotransferase
   alpha-D-Glucosyl-1,6-alpha-D-glucosyl-1,6-alpha-D-glucosyl-1,3-1-O- alkyl-2-O-acylglycerol + Phosphoadenosine phosphosulfate <-> 6-Sulfo-alpha-D-glucosyl-1,6-alpha-D-glucosyl-1,6-alpha-D-glucosyl- 1,3-1-O-alkyl-2-O-acylglycerol + H+ + adenosine 3,5-bismonophosphate(4-)  (cytosol)
   Genes: WP_000459865.1

4. sulfite reductase (NADPH2), EC 1.8.1.2
   5 H+ + 3 NADPH + Sulfite -> 3 H2O + Hydrogen sulfide + 3 NADP+  (cytosol)
   Genes: 1182721.3.3320_14.peg or 1182721.3.3321_15.peg

5. Thiosulfate Sulfurtransferase, EC 2.8.1.1
   hydrogen cyanide + thiosulfate(2-) <-> H+ + Sulfite + thiocyanate  (cytosol)
   Genes: A1YS_RS03775

6. thiol-containing-reductant:hydroperoxide oxidoreductase
   2 Aryl thiol + Hydroperoxide <-> H2O + alcohol + Oxidized thiol-containing reductant (R-S-S-R)  (cytosol)
   Genes: WP_001068682.1 or WP_000152307.1

7. 2-mercaptoethanesulfonate,acetoacetate:NADP+ oxidoreductase
   Acetoacetate + Coenzyme M + NADP+ <-> CO2 + NADPH + 2-(2-Oxopropylthio)ethanesulfonate  (cytosol)
   Genes: WP_000537432.1

8. S-Methyl-3-phospho-1-thio-D-glycerate phosphohydrolase
   H2O + S-Methyl-3-phospho-1-thio-D-glycerate <-> H+ + S-Methyl-1-thio-D-glycerate + phosphate  (cytosol)
   Genes: A1YS_RS03970 or WP_001031712.1

9. Sulfoacetaldehyde acetyltransferase, EC 2.3.3.15
   phosphate + Sulfoacetaldehyde -> Acetyl phosphate + H+ + Sulfite  (cytosol)
   Genes: WP_001285918.1 or A1YS_RS19025

10. Sulfate adenyltransferase, EC 2.7.7.4
   ATP + GTP + H2O + sulfate -> 5-adenylyl sulfate(2-) + GDP + phosphate + Diphosphate  (cytosol)
   Genes: (A1YS_RS07175 or WP_000372397.1) and A1YS_RS07180

11. Taurine dioxygenase, EC 1.14.11.17
   2-Oxoglutarate + O2 + Taurine -> Aminoacetaldehyde + CO2 + H+ + Sulfite + Succinate  (cytosol)
   Genes: A1YS_RS18925

12. FMN-dependent monooxygenase taurine
   Reduced FMN + O2 + Taurine -> Aminoacetaldehyde + FMN + H2O + H+ + Sulfite  (cytosol)
   Genes: A1YS_RS16465 or WP_000055976.1

13. AMP,sulfite:thioredoxin-disulfide oxidoreductase(adenosine-5-phosphosulfate-forming), EC 1.8.4.10
   H2O + Phosphoadenosine phosphosulfate + Reduced thioredoxin -> AMP + 2 H+ + phosphate + Sulfite + Oxidized thioredoxin  (cytosol)
   Genes: unknown gene and A1YS_RS07160

14. Thioredoxin reductase (EC 1.8.1.9)
   H+ + NADPH + Oxidized thioredoxin <-> NADP+ + Reduced thioredoxin  (cytosol)
   Genes: A1YS_RS16675

Subsystem: Sulfur metabolism